# Cardiolipin Biosynthesis CL(14:0/22:5(4Z,7Z,10Z,13Z,16Z)/16:1(9Z)/14:0) (SMP0299103)

Organism: Mus musculus
Category: Metabolite Pathway / Metabolic

## Summary
Cardiolipin (CL) is an important component of the inner mitochondrial membrane where it constitutes about 20% of the total lipid composition. It is essential for the optimal function of numerous enzymes that are involved in mitochondrial energy metabolism (Wikipedia). Cardiolipin biosynthesis occurs mainly in the mitochondria, but there also exists an alternative synthesis route for CDP-diacylglycerol that takes place in the endoplasmic reticulum. This second route may supplement this pathway. All membrane-localized enzymes are coloured dark green in the image. First, dihydroxyacetone phosphate (or glycerone phosphate) from glycolysis is used by the cytosolic enzyme glycerol-3-phosphate dehydrogenase [NAD(+)] to synthesize sn-glycerol 3-phosphate. Second, the mitochondrial outer membrane enzyme glycerol-3-phosphate acyltransferase esterifies an acyl-group to the sn-1 position of sn-glycerol 3-phosphate to form 1-acyl-sn-glycerol 3-phosphate (lysophosphatidic acid or LPA). Third, the enzyme 1-acyl-sn-glycerol-3-phosphate acyltransferase converts LPA into phosphatidic acid (PA or 1,2-diacyl-sn-glycerol 3-phosphate) by esterifying an acyl-group to the sn-2 position of the glycerol backbone. PA is then transferred to the inner mitochondrial membrane to continue cardiolipin synthesis. Fourth, magnesium-dependent phosphatidate cytidylyltransferase catalyzes the conversion of PA into CDP-diacylglycerol. Fifth, CDP-diacylglycerol--glycerol-3-phosphate 3-phosphatidyltransferase synthesizes phosphatidylglycerophosphate (PGP). Sixth, phosphatidylglycerophosphatase and protein-tyrosine phosphatase dephosphorylates PGP to form phosphatidylglycerol (PG). Last, cardiolipin synthase catalyzes the synthesis of cardiolipin by transferring a phosphatidyl group from a second CDP-diacylglycerol to PG. It requires a divalent metal cation cofactor.

## References
PMID 3027100, PMID 3755721, PMID 3015943, PMID 1721057, PMID 16682971, PMID 16141072